Path2Models BMID000000141998: Reactions with no subsystem (part 10 of 10)
Organism: Drosophila melanogaster
1331 reactions and 1796 genes.

reaction | equation | compartment | EC | gene rule | PMID
(S)-4-Hydroxymandelate racemase | (S)-4-hydroxymandelate ⇌ (R)-4-hydroxymandelate | intracellular | 5.1.2.2 | - | -
MNXR64114_i | H2O + nornicotine ⇌ 5 H(+) + norcotinine | intracellular | - | - | -
MNXR24627_i | norcotinine ⇌ 4-oxo-4-(3-pyridyl)-butanamide | intracellular | - | - | -
MNXR64115_i | 4-oxo-4-(pyridin-3-yl)butanoate ⇌ 4-oxo-4-(3-pyridyl)-butanamide | intracellular | - | - | -
MNXR19655_i | DNA combined with exogenous DNA to form a recombinational junction ⇌ resolution of recombinational junction formation of two intact strands | intracellular | 3.1.22.4 | - | -
MNXR2316_i | (6R)-5,10-methenyltetrahydrofolate + ADP + phosphate ⇌ (6S)-5-formyltetrahydrofolate(2-) + ATP | intracellular | 6.3.3.2 | MetaCyc_FBGN0037245_MONOMER or MetaCyc_FBGN0034850_MONOMER or MetaCyc_FBGN0085453_MONOMER | -
MNXR2272_i | H2O + (6R)-5,10-methenyltetrahydrofolate ⇌ H(+) + (6S)-5-formyltetrahydrofolate(2-) | intracellular | - | - | -
ATP:D-hexose 6-phosphotransferase | H(+) + D-hexose 6-phosphate + ADP ⇌ D-hexose + ATP | intracellular | 2.7.1.1 | MetaCyc_FBGN0022395_MONOMER or MetaCyc_FBGN0022394_MONOMER or MetaCyc_FBGN0001186_MONOMER or MetaCyc_FBGN0042710_MONOMER or MetaCyc_FBGN0042711_MONOMER or MetaCyc_FBGN0001187_MONOMER | -
MNXR23467_i | H2O + O-carbamoyl-deacetylcephalosporin C ⇌ 2 H(+) + 7-α-hydroxy-O-carbamoyl-deacetylcephalosporin C | intracellular | - | - | -
MNXR63919_i | 3-trans,5-cis-tetradecadienoyl-CoA ⇌ 2-trans,5-cis-tetradecadienoyl-CoA | intracellular | - | MetaCyc_FBGN0032160_MONOMER or MetaCyc_FBGN0032161_MONOMER or MetaCyc_FBGN0032162_MONOMER or MetaCyc_FBGN0035169_MONOMER or MetaCyc_FBGN0038049_MONOMER | -
MNXR24269_i | H2O + 2-trans,5-cis-tetradecadienoyl-CoA ⇌ 3-hydroxy-5-cis-tetradecenoyl-CoA | intracellular | - | - | -
MNXR61951_i | H(+) + dTDP + alpha-D-FucNAc4-(1->4)-beta-D-ManNAcA-(1->4)-D-GlcNAc-undecaprenyl diphosphate ⇌ beta-D-ManNAcA-(1->4)-alpha-D-GlcNAc-1-diphospho-ditrans,octacis-undecaprenol + dTDP-4-acetamido-4,6-dideoxy-D-galactose | intracellular | 2.4.1.- | - | -
MNXR63707_i | 2-Hydroxy-2,4-pentadienoate ⇌ 2 H(+) + 2-oxopenta-3,4-dienoate | intracellular | 1.-.-.- | - | -
MNXR23670_i | 2-oxopenta-3,4-dienoate ⇌ 2-oxohexa-4,5-cyclopropyl-5-enoate | intracellular | - | - | -
MNXR23688_i | 2-oxohexa-4,5-cyclopropyl-5-enoate ⇌ L-α-(methylenecyclopropyl)-glycine | intracellular | 2.6.1.- | - | -
MNXR64116_i | 2 H(+) + 4-oxo-4-(pyridin-3-yl)butanoate ⇌ 4-hydroxy-4-(3-pyridyl)-butanoate | intracellular | - | - | -
MNXR24633_i | 4-hydroxy-4-(3-pyridyl)-butanoate ⇌ 4-(3-pyridyl)-3-butenoate | intracellular | - | - | -
MNXR24634_i | 2 H(+) + 4-(3-pyridyl)-3-butenoate ⇌ 4-(3-pyridyl)-butanoate | intracellular | - | - | -
MNXR24635_i | 3-pyridylacetate ⇌ 4-(3-pyridyl)-butanoate | intracellular | - | - | -
MNXR61712_i | an N-acetyl-β-D-hexosaminide + H2O ⇌ an N-acetyl-β-D-hexosamine + A | intracellular | 3.2.1.52 | MetaCyc_FBGN0004610_MONOMER or MetaCyc_FBGN0004609_MONOMER or MetaCyc_FBGN0045859_MONOMER or MetaCyc_FBGN0041629_MONOMER or MetaCyc_FBGN0035528_MONOMER or MetaCyc_FBGN0041630_MONOMER or MetaCyc_FBGN0045063_MONOMER | -
MNXR55880_i | D-ribulose 1,5-bisphosphate(4-) ⇌ alpha-D-ribose 1,5-bisphosphate | intracellular | 5.3.1.n2 | - | -
MNXR61667_i | H2O + a 1-phosphatidyl-1D-myo-inositol 3,4-bisphosphate ⇌ 1-phosphatidyl-1D-myo-inositol 5-phosphate(3-) + phosphate | intracellular | 3.1.3.66 | MetaCyc_FBGN0259166_MONOMER | -
MNXR22685_i | 2 H(+) + indole-3-glyoxal ⇌ 3-indoleglycolaldehyde | intracellular | - | - | -
MNXR56429_i | H(+) + serine zwitterion + phosphate ⇌ H(+) + O-phosphonatooxyserine(2-) + H2O | intracellular | 3.1.3.3 | MetaCyc_FBGN0023129_MONOMER | -
MNXR1984_i | H2O + decanoyl-CoA ⇌ H(+) + caprate + CoA | intracellular | 3.1.2.2, 3.1.2.20 | MetaCyc_FBGN0039855_MONOMER or MetaCyc_FBGN0031844_MONOMER | -
MNXR19663_i | RNase III mRNA processing substrate ⇌ RNase III processing product mRNA + 2 a single-stranded RNA | intracellular | 3.1.26.3 | MetaCyc_FBGN0037330_MONOMER or MetaCyc_FBGN0026722_MONOMER or MetaCyc_FBGN0034246_MONOMER | -
MNXR19665_i | a tRNA precursor with a 5' extension and a short 3' extension ⇌ a single-stranded RNA + a tRNA precursor with a short 3' extension | intracellular | 3.1.26.5 | MetaCyc_FBGN0026702_MONOMER or MetaCyc_FBGN0035831_MONOMER or MetaCyc_FBGN0036696_MONOMER | -
MNXR20723_i | H2O + 3-cyanopyridine ⇌ E-pyridine-3-aldoxime | intracellular | 4.2.1.- | - | -
ATP:myosin-light-chain O-phosphotransferase | H(+) + ATP + myosin light-chain ⇌ ADP + myosin light-chain phosphate | intracellular | 2.7.11.18 | MetaCyc_FBGN0005666_MONOMER or MetaCyc_FBGN0086906_MONOMER or MetaCyc_FBGN0013988_MONOMER or MetaCyc_FBGN0259678_MONOMER | -
MNXR63890_i | N-acetyl-beta-D-glucosamine + 1,6-anhydro-N-acetyl-beta-muramate ⇌ N-acetyl-β-D-glucosamine(anhydrous)-N-acetylmuramate + H2O | intracellular | 3.2.1.52 | MetaCyc_FBGN0004610_MONOMER or MetaCyc_FBGN0004609_MONOMER or MetaCyc_FBGN0045859_MONOMER or MetaCyc_FBGN0041629_MONOMER or MetaCyc_FBGN0035528_MONOMER or MetaCyc_FBGN0041630_MONOMER or MetaCyc_FBGN0045063_MONOMER | -
MNXR24228_i | GlcNAc-1,6-anhMurNAc-L-Ala-γ-D-Glu-DAP-D-Ala + H2O ⇌ N-acetyl-β-D-glucosamine(anhydrous)-N-acetylmuramate + L-alanyl-gamma-D-glutamyl-meso-diaminopimelate-D-alanine | intracellular | 3.5.1.28 | MetaCyc_FBGN0030310_MONOMER or MetaCyc_FBGN0030695_MONOMER or MetaCyc_FBGN0037906_MONOMER or MetaCyc_FBGN0035635_MONOMER or MetaCyc_FBGN0035806_MONOMER or MetaCyc_FBGN0035975_MONOMER or MetaCyc_FBGN0035976_MONOMER or MetaCyc_FBGN0035977_MONOMER or MetaCyc_FBGN0043577_MONOMER or MetaCyc_FBGN0043578_MONOMER or MetaCyc_FBGN0033327_MONOMER or MetaCyc_FBGN0043575_MONOMER | -
MNXR56717_i | H(+) + UDP + N4-{N-acetyl-β-D-glucosaminyl-(1,2)-α-D-mannosyl-(1,3)-[N-acetyl-β-D-glucosaminyl-(1,2)-α-D-mannosyl-(1,6)]-[β-D-xylosyl-(1,2)]-β-D-mannosyl-(1,4)-N-acetyl-β-D-glucosaminyl-(1,4)-N-acetyl-β-D-glucosaminyl}asparagine ⇌ N(4)-{N-acetyl-beta-D-glucosaminyl-(1->2)-alpha-D-mannosyl-(1->3)-[N-acetyl-beta-D-glucosaminyl-(1->2)-alpha-D-mannosyl-(1->6)]-beta-D-mannosyl-(1->4)-N-acetyl-beta-D-glucosaminyl-(1->4)-N-acetyl-beta-D-glucosaminyl}-L-asparagine + UDP-alpha-D-xylose | intracellular | 2.4.2.38 | MetaCyc_FBGN0039625_MONOMER | -
MNXR5721_i | H(+) + L-xylulose 5-phosphate(2-) + ADP ⇌ L-xylulose + ATP | intracellular | 2.7.1.53 | - | -
MNXR62015_i | L-xylulose ⇌ L-lyxopyranose | intracellular | 5.1.3.- | - | -
RXN-9266 | caffeoylshikimate ⇌ trans-caffeate | intracellular | - | - | -
MNXR61931_i | H2O + (2S,3R)-2-azaniumyl-3-hydroxyoctadecyl phosphate ⇌ phosphate + sphinganine | intracellular | 3.1.3.- | - | -
MNXR23092_i | 1-piperideine-2-carboxylate ⇌ D-lysinium(1+) | intracellular | - | - | -
MNXR61929_i | cyclobutadipyrimidine ⇌ DNA-Adjacent-Pyrimidines | intracellular | 4.1.99.3 | MetaCyc_FBGN0025680_MONOMER or MetaCyc_FBGN0003082_MONOMER or MetaCyc_FBGN0042173_MONOMER | -
2-O-(6-phospho-alpha-D-mannosyl)-D-glycerate 6-phosphomannohydrolase | H2O + 2-O-(6-phospho-alpha-D-mannosyl)-D-glycerate ⇌ D-glycerate + D-mannopyranose 6-phosphate(2-) | intracellular | 3.2.1.170 | MetaCyc_FBGN0022716_MONOMER | -
MNXR64096_i | H2O + N-acyl-4-hydroxysphinganine ⇌ an α hydroxyphytoceramide | intracellular | - | - | -
R03979 | H2O + aryl dialkyl phosphate ⇌ phenol + dialkyl phosphate | intracellular | 3.1.8.1 | MetaCyc_FBGN0037683_MONOMER | -
MNXR62068_i | H2O + phenol-phosphate ⇌ phenol + phosphate | intracellular | - | - | -
MNXR24139_i | an AP(apurinic or apyrimidinic) site created by glycosylic bond cleavage ⇌ a damaged DNA (purine or pyrimidine) | intracellular | 3.2.2.23 | MetaCyc_FBGN0027864_MONOMER or MetaCyc_FBGN0002622_MONOMER | -
Nomega,Nomega'-dimethyl-L-arginine dimethylamidohydrolase | H2O + N(omega),N(omega)-dimethyl-L-arginine ⇌ L-citrulline zwitterion + dimethylaminium | intracellular | 3.5.3.18 | MetaCyc_FBGN0030467_MONOMER | -
MNXR64117_i | pseudooxynicotine ⇌ 2'-hydroxynicotine | intracellular | - | - | -
MNXR38031_i | trans-hexadec-2-enal + phosphoethanolamine ⇌ sphingosine-1-phosphate | intracellular | - | - | -
MNXR38032_i | H2O + sphingosine-1-phosphate ⇌ sphingosine(1+) + phosphate | intracellular | - | - | -
MNXR34830_i | H(+) + ADP + sphingosine-1-phosphate ⇌ sphingosine(1+) + ATP | intracellular | - | - | -
D-ribose pyranase | beta-D-ribopyranose ⇌ beta-D-ribose | intracellular | 5.-.-.-, 5.4.99.-, 5.5.1.n1 | - | -
MNXR22554_i | H(+) + urea + L-canaline ⇌ L-canavanine + H2O | intracellular | 3.5.3.1 | MetaCyc_FBGN0023535_MONOMER or MetaCyc_FBGN0024983_MONOMER | -
MNXR23093_i | glutarate(2-) ⇌ 2-oxoadipate(2-) | intracellular | - | - | -
D-arabinose-5-phosphate aldose-ketose-isomerase | D-arabinose 5-phosphate ⇌ D-ribulose 5-phosphate(2-) | intracellular | 5.3.1.13 | - | -
MNXR36807_i | 1-ammonio-1-deoxy-scyllo-inositol + 2-oxoglutaramate ⇌ L-glutamine zwitterion + 2D-2,3,5/4,6-pentahydroxycyclohexanone | intracellular | 2.6.1.50 | - | -
MNXR36894_i | H2O + hyaluronate ⇌ hyaluronate | intracellular | 3.2.1.35 | MetaCyc_FBGN0038870_MONOMER | -
MNXR22810_i | H(+) + 1D-myo-inositol 3,4,5,6-tetrakisphosphate(8-) + ADP ⇌ ATP + 1D-myo-inositol 1,3,4-trisphosphate(6-) | intracellular | - | - | -
MNXR63321_i | H(+) + 1D-myo-inositol 1,3,4-trisphosphate(6-) + ADP ⇌ D-myo-inositol (3,4)-bisphosphate + ATP | intracellular | - | - | -
MNXR63320_i | H(+) + D-myo-inositol (3,4)-bisphosphate + ADP ⇌ ATP + 1D-myo-inositol 3-phosphate(2-) | intracellular | - | - | -
MNXR23544_i | 2 H(+) + GDP-4-dehydro-6-deoxy-alpha-D-mannose(2-) ⇌ GDP-4-dehydro-3,6-dideoxymannose + H2O | intracellular | - | - | -
4.6.1.10-RXN | 2-amino-4-oxo-6-(erythro-1',2',3'-trihydroxyprolyl)-7,8-dihydroxypteridine triphosphate ⇌ triphosphate(4-) + 2-amino-4-oxo-6-(1',2'-dioxoprolyl)-7,8-dihydroxypteridine | intracellular | - | MetaCyc_FBGN0003141_MONOMER | -
Tetradecanoyl-CoA:glycylpeptide N-tetradecanoyltransferase | CoA + N-tetradecanoylglycylpeptide ⇌ myristoyl-CoA(4-) + glycylpeptide | intracellular | 2.3.1.97 | MetaCyc_FBGN0023458_MONOMER or MetaCyc_FBGN0020392_MONOMER | -
MNXR1986_i | H2O + myristoyl-CoA(4-) ⇌ H(+) + CoA + myristate | intracellular | 3.1.2.2, 3.1.2.20 | - | -
MNXR5448_i | H(+) + ADP + L-ribulose 5-phosphate(2-) ⇌ ATP + L-ribulose | intracellular | 2.7.1.16 | - | -
MNXR24609_i | H(+) + an inositol phosphate + mannosyl-inositol-phosphorylceramide ⇌ mannosyl-diinositol-phosphorylceramide + H2O | intracellular | 2.4.1.- | - | -
3-cis-Dodecenoyl-CoA delta3-cis-delta2-trans-isomerase | trans-dodec-2-enoyl-CoA(4-) ⇌ cis-dodec-3-enoyl-CoA(4-) | intracellular | 5.3.3.8 | MetaCyc_FBGN0038049_MONOMER or MetaCyc_FBGN0035169_MONOMER or MetaCyc_FBGN0032160_MONOMER or MetaCyc_FBGN0032161_MONOMER or MetaCyc_FBGN0032162_MONOMER | -
MNXR5372_i | H(+) + D-xylulose 5-phosphate(2-) + ADP ⇌ ATP + D-xylulose | intracellular | 2.7.1.17 | MetaCyc_FBGN0038463_MONOMER or MetaCyc_FBGN0031279_MONOMER | -
MNXR32942_i | aldehydo-D-xylose ⇌ D-xylulose | intracellular | 5.3.1.5 | MetaCyc_FBGN0027538_MONOMER | -
MNXR49336_i | peptidylproline (ω = 180) ⇌ peptidylproline (ω = 0) | intracellular | 5.2.1.8 | MetaCyc_FBGN0020040_MONOMER or MetaCyc_FBGN0004432_MONOMER or MetaCyc_FBGN0015379_MONOMER or MetaCyc_FBGN0029809_MONOMER or MetaCyc_FBGN0013269_MONOMER or MetaCyc_FBGN0027617_MONOMER or MetaCyc_FBGN0037930_MONOMER or MetaCyc_FBGN0039305_MONOMER or MetaCyc_FBGN0039347_MONOMER or MetaCyc_FBGN0039581_MONOMER or MetaCyc_FBGN0035141_MONOMER or MetaCyc_FBGN0036020_MONOMER or MetaCyc_FBGN0036207_MONOMER or MetaCyc_FBGN0036415_MONOMER or MetaCyc_FBGN0046793_MONOMER or MetaCyc_FBGN0010470_MONOMER or MetaCyc_FBGN0013954_MONOMER or MetaCyc_FBGN0028382_MONOMER or MetaCyc_FBGN0033089_MONOMER or MetaCyc_FBGN0033527_MONOMER or MetaCyc_FBGN0034109_MONOMER or MetaCyc_FBGN0034368_MONOMER or MetaCyc_FBGN0034753_MONOMER or MetaCyc_FBGN0035007_MONOMER or MetaCyc_FBGN0035027_MONOMER or MetaCyc_FBGN0050350_MONOMER or MetaCyc_FBGN0002936_MONOMER or MetaCyc_FBGN0029174_MONOMER | -
MNXR26369_i | H(+) + UDP-N-acetylmuramoyl-L-alanyl-gamma-D-glutamyl-L-lysyl-D-alanyl-D-alanine(3-) + ADP + phosphate ⇌ ATP + D-alanyl-D-alanine + UDP-N-acetylmuramoyl-L-alanyl-D-gamma-glutamyl-L-lysine(3-) | intracellular | 6.3.2.10 | - | -
RXN-8973 | a UDP-N-acetylmuramoyl-tripeptide: + D-alanyl-D-alanine + ATP ⇌ a UDP-N-acetylmuramoyl-pentapeptide: + phosphate + ADP | intracellular | - | - | -
MNXR22457_i | indole-3-acetonitrile + H2O ⇌ (Z)-indol-3-ylacetaldoxime | intracellular | 4.99.1.6 | - | -
MNXR61724_i | H2O + [dermatan]-α-L-iduronate ⇌ α-L-iduronate + [dermatan]-N-acetyl-D-galactosamine | intracellular | 3.2.1.76 | MetaCyc_FBGN0032343_MONOMER | -
MNXR23433_i | H2O + parathion-methyl ⇌ 2 H(+) + dimethylthiophosphate + 4-nitrophenolate | intracellular | 3.1.8.1 | MetaCyc_FBGN0037683_MONOMER | -
MNXR37142_i | MNXM39799_i + palmitoyl-CoA ⇌ CoA + a palmitoylglycoprotein + H2O | intracellular | 2.3.1.96 | MetaCyc_FBGN0024194_MONOMER | -
MNXR19561_i | H(+) + ADP + a protein-L-tyrosine phosphate ⇌ ATP + a [protein]-L-tyrosine | intracellular | 2.7.10.1, 2.7.10.2 | MetaCyc_FBGN0004864_MONOMER or MetaCyc_FBGN0000017_MONOMER or MetaCyc_FBGN0028484_MONOMER or MetaCyc_FBGN0004603_MONOMER or MetaCyc_FBGN0013955_MONOMER or MetaCyc_FBGN0015295_MONOMER or MetaCyc_FBGN0020440_MONOMER or MetaCyc_FBGN0004602_MONOMER or MetaCyc_FBGN0025936_MONOMER or MetaCyc_FBGN0003366_MONOMER or MetaCyc_FBGN0004598_MONOMER or MetaCyc_FBGN0022800_MONOMER or MetaCyc_FBGN0003733_MONOMER or MetaCyc_FBGN0004839_MONOMER or MetaCyc_FBGN0020391_MONOMER or MetaCyc_FBGN0040505_MONOMER or MetaCyc_FBGN0010407_MONOMER or MetaCyc_FBGN0011829_MONOMER or MetaCyc_FBGN0015380_MONOMER or MetaCyc_FBGN0024245_MONOMER or MetaCyc_FBGN0032006_MONOMER or MetaCyc_FBGN0053531_MONOMER | -
MNXR20666_i | H2O + a protein-L-tyrosine phosphate ⇌ a [protein]-L-tyrosine + phosphate | intracellular | 3.1.3.48 | MetaCyc_FBGN0046703_MONOMER or MetaCyc_FBGN0020505_MONOMER or MetaCyc_FBGN0015284_MONOMER or MetaCyc_FBGN0000382_MONOMER or MetaCyc_FBGN0004368_MONOMER or MetaCyc_FBGN0004370_MONOMER or MetaCyc_FBGN0028341_MONOMER or MetaCyc_FBGN0030556_MONOMER or MetaCyc_FBGN0030735_MONOMER or MetaCyc_FBGN0043903_MONOMER or MetaCyc_FBGN0003525_MONOMER or MetaCyc_FBGN0004369_MONOMER or MetaCyc_FBGN0029157_MONOMER or MetaCyc_FBGN0038446_MONOMER or MetaCyc_FBGN0038655_MONOMER or MetaCyc_FBGN0039111_MONOMER or MetaCyc_FBGN0039742_MONOMER or MetaCyc_FBGN0040076_MONOMER or MetaCyc_FBGN0040077_MONOMER or MetaCyc_FBGN0051469_MONOMER or MetaCyc_FBGN0243512_MONOMER or MetaCyc_FBGN0259227_MONOMER or MetaCyc_FBGN0003138_MONOMER or MetaCyc_FBGN0014007_MONOMER or MetaCyc_FBGN0035133_MONOMER or MetaCyc_FBGN0036448_MONOMER or MetaCyc_FBGN0083992_MONOMER or MetaCyc_FBGN0016641_MONOMER or MetaCyc_FBGN0027506_MONOMER or MetaCyc_FBGN0028497_MONOMER or MetaCyc_FBGN0034085_MONOMER or MetaCyc_FBGN0062449_MONOMER or MetaCyc_FBGN0000320_MONOMER or MetaCyc_FBGN0000464_MONOMER or MetaCyc_FBGN0002673_MONOMER or MetaCyc_FBGN0024734_MONOMER or MetaCyc_FBGN0025742_MONOMER or MetaCyc_FBGN0026379_MONOMER or MetaCyc_FBGN0031294_MONOMER or MetaCyc_FBGN0031799_MONOMER or MetaCyc_FBGN0031952_MONOMER or MetaCyc_FBGN0032673_MONOMER | -
RXN0-5179 | ATP + a [protein]-L-tyrosine ⇌ ADP | intracellular | - | - | -
MNXR22937_i | 2 H(+) + Plant-Ceramides-IV ⇌ Plant-Ceramides-III | intracellular | - | - | -
MNXR22805_i | H(+) + 1D-myo-inositol 1,2,4,5,6-pentakisphosphate(10-) + ADP ⇌ 1D-myo-inositol 1,4,5,6-tetrakisphosphate(8-) + ATP | intracellular | 2.7.1.- | - | -
MNXR64123_i | 4-oxo-4-(pyridin-3-yl)butanoate ⇌ 4-oxo-4-(3-pyridyl)-N-methylbutanamide | intracellular | - | - | -
MNXR24644_i | 5'-hydroxycotinine ⇌ 4-oxo-4-(3-pyridyl)-N-methylbutanamide | intracellular | - | - | -
PSEUDOURIDYLATE-SYNTHASE-RXN | D-ribose 5-phosphate + uracil ⇌ H2O + pseudouridine 5'-phosphate(2-) | intracellular | - | MetaCyc_FBGN0038811_MONOMER or MetaCyc_FBGN0035901_MONOMER or MetaCyc_FBGN0023184_MONOMER or MetaCyc_FBGN0034703_MONOMER | -
MNXR20038_i | a protein with correct disulfide bonds ⇌ a protein with incorrect disulfide bonds | intracellular | 5.3.4.1 | MetaCyc_FBGN0041098_MONOMER or MetaCyc_FBGN0030329_MONOMER or MetaCyc_FBGN0030734_MONOMER or MetaCyc_FBGN0037498_MONOMER or MetaCyc_FBGN0014002_MONOMER or MetaCyc_FBGN0036579_MONOMER or MetaCyc_FBGN0010482_MONOMER or MetaCyc_FBGN0033663_MONOMER or MetaCyc_FBGN0034914_MONOMER or MetaCyc_FBGN0025678_MONOMER or MetaCyc_FBGN0032514_MONOMER | -
MNXR63649_i | 2 H(+) + mesaconyl-C1-CoA ⇌ methylsuccinyl-CoA | intracellular | - | - | -
MNXR22783_i | 3 H(+) + dimethylarsinate ⇌ dimethylarsinous acid + H2O | intracellular | - | - | -
CMP-N-acetylneuraminate:beta-D-galactosyl-1,4-N-acetyl-beta-D--glucosamine alpha-2,6-N-acetylneuraminyltransferase | H(+) + CMP + alpha-N-acetylneuraminyl-(2->6)-beta-D-galactosyl-(1->4)-N-acetyl-beta-D-glucosamine ⇌ CMP-N-acetyl-beta-neuraminate + N-acetyllactosamine | intracellular | 2.4.99.1 | MetaCyc_FBGN0035050_MONOMER | -
MNXR5047_i | H2O + thiamine(1+) monophosphate(2-) ⇌ thiamine(1+) + phosphate | intracellular | 3.1.3.2 | - | -
MNXR57101_i | H(+) + AMP + Thiamine diphosphate ⇌ ATP + thiamine(1+) | intracellular | 2.7.6.2 | MetaCyc_FBGN0039958_MONOMER or MetaCyc_FBGN0037942_MONOMER | -
(2S)-2-Methylacyl-CoA 2-epimerase | (2R)-2-methylacyl-CoA ⇌ (2S)-2-methylacyl-CoA | intracellular | 5.1.99.4 | MetaCyc_FBGN0032881_MONOMER | -
RXN-9675 | 2-hydroxy-2-methylbutyronitrile: C5H9NO ⇌ butan-2-one + hydrogen cyanide | intracellular | - | - | -
DCHTHAUERA-RXN | cyclohexa-1,5-diene-1-carbonyl-CoA(4-) + H2O ⇌ 6-hydroxycyclohex-1-ene-1-carbonyl-CoA(4-) | intracellular | - | - | -
R08485 | 2 H(+) + harmine ⇌ harmaline | intracellular | 1.3.-.- | - | -
MNXR62032_i | (S)-methylmalonyl-CoA ⇌ (R)-methylmalonyl-CoA | intracellular | 5.1.99.1 | - | -
MNXR63918_i | H2O + 3-trans,5-cis-tetradecadienoyl-CoA ⇌ H(+) + CoA + 3-trans,5-cis-tetradecadienoate | intracellular | 3.1.2.- | MetaCyc_FBGN0039855_MONOMER or MetaCyc_FBGN0031844_MONOMER | -
MNXR62134_i | ATP + L-seryl-tRNA(Sec) ⇌ ADP + O-phospho-L-seryl-tRNA(Sec) | intracellular | 2.7.1.164 | - | -
MNXR3450_i | methyl-CoM(1-) + coenzyme B(3-) ⇌ CoM-S-S-CoB(4-) + methane | intracellular | 2.8.4.1 | MetaCyc_FBGN0036714_MONOMER | -
MNXR36814_i | H(+) + a 1-phosphatidyl-1D-myo-inositol 3,4-bisphosphate + ADP ⇌ 1-phosphatidyl-1D-myo-inositol 4-phosphate + ATP | intracellular | 2.7.1.154 | MetaCyc_FBGN0015279_MONOMER or MetaCyc_FBGN0015278_MONOMER or MetaCyc_FBGN0015277_MONOMER | -
MNXR62097_i | H(+) + AMP + cyclohexane-1-carboxyl-CoA + 2 phosphate ⇌ CoA + H2O + ATP + cyclohexanecarboxylate | intracellular | - | - | -
RXN-9737 | 3-(methylthio)propionate ⇌ methanethiol + acrylate | intracellular | - | - | -
MNXR36219_i | 2'-deoxynucleoside 5'-phosphate (0) + ADP ⇌ ATP + deoxyribonucleoside | intracellular | 2.7.1.145 | MetaCyc_FBGN0022338_MONOMER | -
RXN-9269 | ferulate ⇌ 2-hydroxyferulate: C10H9O5 | intracellular | - | - | -
RXN-8972 | UDP-N-acetylmuramoyl-L-alanyl-D-glutamate(4-) + an L-lysine or meso-2,6-diaminoheptanedioate: + ATP ⇌ a UDP-N-acetylmuramoyl-tripeptide: + phosphate + ADP | intracellular | - | - | -
RXN66-148 | 4-(methylamino)-1-(3-pyridyl)-1-butanone: C10H15N2O ⇌ 4-oxo-4-(3-pyridyl)-butanoate: C9H8NO3 | intracellular | - | - | -
MNXR48354_i | a tRNA pseudouridine38-40 ⇌ a tRNA uridine38-40 | intracellular | 5.4.99.12 | MetaCyc_FBGN0038811_MONOMER or MetaCyc_FBGN0035901_MONOMER or MetaCyc_FBGN0023184_MONOMER or MetaCyc_FBGN0034703_MONOMER or MetaCyc_FBGN0004914_MONOMER | -
MNXR24138_i | a DNA containing a apyrimidinic site ⇌ a damaged DNA pyrimidine | intracellular | 4.2.99.18 | MetaCyc_FBGN0019639_MONOMER or MetaCyc_FBGN0019638_MONOMER or MetaCyc_FBGN0027864_MONOMER or MetaCyc_FBGN0002622_MONOMER or MetaCyc_FBGN0000100_MONOMER or MetaCyc_FBGN0004584_MONOMER | -
MNXR6607_i | a glycol ⇌ an epoxide + H2O | intracellular | 3.3.2.10 | MetaCyc_FBGN0004476_MONOMER or MetaCyc_FBGN0010053_MONOMER or MetaCyc_FBGN0034405_MONOMER or MetaCyc_FBGN0034406_MONOMER | -
MNXR34827_i | H(+) + ADP + myo-inositol 1,3,4,5,6-pentakisphosphate(10-) ⇌ ATP + 1D-myo-inositol 1,3,4,5-tetrakisphosphate(8-) | intracellular | 2.7.1.151 | - | -
MNXR20028_i | a 3'-terminal unsaturated sugar + a 5'-phosphopolynucleotide ⇌ a DNA containing abasic site | intracellular | 4.2.99.18 | MetaCyc_FBGN0019639_MONOMER or MetaCyc_FBGN0019638_MONOMER or MetaCyc_FBGN0027864_MONOMER or MetaCyc_FBGN0002622_MONOMER or MetaCyc_FBGN0000100_MONOMER or MetaCyc_FBGN0004584_MONOMER | -
MNXR2850_i | D-galacturonate ⇌ D-tagaturonate | intracellular | 5.3.1.12 | - | -
MNXR24037_i | calciol ⇌ pre-vitamin D3 + heat | intracellular | - | - | -
ATP:tau-protein O-phosphotransferase | an O-phospho-tau protein + ADP ⇌ a tau protein + ATP | intracellular | 2.7.11.26 | MetaCyc_FBGN0026193_MONOMER | -
MNXR19569_i | phosphorylated mitogen-activated protein kinase kinase + ADP ⇌ mitogen-activated protein kinase kinase + ATP | intracellular | 2.7.11.25 | MetaCyc_FBGN0050274_MONOMER or MetaCyc_FBGN0026323_MONOMER or MetaCyc_FBGN0024329_MONOMER or MetaCyc_FBGN0046689_MONOMER | -
MNXR20779_i | [a DNA-directed RNA-polymerase] + ATP ⇌ phospho-[DNA-directed RNA-polymerase] + ADP | intracellular | 2.7.11.23 | MetaCyc_FBGN0025455_MONOMER or MetaCyc_FBGN0037093_MONOMER or MetaCyc_FBGN0019949_MONOMER | -
MNXR19576_i | Goodpasture antigen-binding phosphoprotein + ADP ⇌ Goodpasture antigen-binding protein + ATP | intracellular | 2.7.11.9 | - | -
MNXR19568_i | phosphorylated elongation-factor 2 + ADP ⇌ elongation-factor 2 + ATP | intracellular | 2.7.11.20 | MetaCyc_FBGN0019990_MONOMER or MetaCyc_FBGN0037327_MONOMER | -
ATP:phosphorylase-b phosphotransferase | 2 ATP + a phosphorylase b ⇌ a phosphorylase a + 2 ADP | intracellular | 2.7.11.19 | MetaCyc_FBGN0011754_MONOMER or MetaCyc_FBGN0000229_MONOMER | -
MNXR19680_i | a phosphorylated pyruvate dehydrogenase + H2O ⇌ a pyruvate dehydrogenase + phosphate | intracellular | 3.1.3.43 | MetaCyc_FBGN0029706_MONOMER or MetaCyc_FBGN0029958_MONOMER | -
MNXR19567_i | a phosphorylated pyruvate dehydrogenase + ADP ⇌ a pyruvate dehydrogenase + ATP | intracellular | 2.7.11.2 | MetaCyc_FBGN0017558_MONOMER | -
MNXR19562_i | an IκB protein + ATP ⇌ a phosphorylated IκB protein + ADP | intracellular | 2.7.11.10 | MetaCyc_FBGN0024222_MONOMER or MetaCyc_FBGN0041205_MONOMER or MetaCyc_FBGN0086657_MONOMER | -
MNXR61979_i | holocytochrome c ⇌ an apo c-type cytochrome + heme b | intracellular | 4.4.1.17 | MetaCyc_FBGN0020934_MONOMER or MetaCyc_FBGN0038925_MONOMER | -
MNXR63595_i | AMP + a [lipoyl-carrier protein] N6-lipoyl-L-lysine ⇌ lipoyl-AMP(1-) + lipoylprotein | intracellular | 2.7.7.63 | MetaCyc_FBGN0037251_MONOMER | -
MNXR19566_i | a G-protein-coupled-receptor + ATP ⇌ a phosphorylated G-protein-coupled-receptor + ADP | intracellular | 2.7.11.15, 2.7.11.16 | MetaCyc_FBGN0011677_MONOMER or MetaCyc_FBGN0023169_MONOMER or MetaCyc_FBGN0004834_MONOMER or MetaCyc_FBGN0004833_MONOMER or MetaCyc_FBGN0011300_MONOMER | -
MNXR61522_i | H(+) + a glycoprotein with the oligosaccharide chain attached by N-glycosyl linkage to protein L-asparagine + dolichyl diphosphate ⇌ a [protein]-L-asparagine + dolichyl diphosphooligosaccharide | intracellular | 2.4.1.119 | MetaCyc_FBGN0032035_MONOMER or MetaCyc_FBGN0014868_MONOMER or MetaCyc_FBGN0034277_MONOMER or MetaCyc_FBGN0053303_MONOMER | -
BIOMASS_REACTION | glycine + L-tyrosine zwitterion + L-aspartate(1-) + L-lysinium(1+) + L-threonine zwitterion + L-isoleucine zwitterion + L-leucine zwitterion + L-valine zwitterion + L-argininium(1+) + L-asparagine zwitterion + glutamate(1-) + L-glutamine zwitterion + L-proline + L-histidine zwitterion + L-alanine zwitterion + L-serine + L-cysteine zwitterion + L-methionine zwitterion + L-phenylalanine + L-tryptophan zwitterion + AMP + GMP(3-) + CMP + UMP(2-) + dAMP + dGMP(2-) + dCMP(2-) + dTMP + glycogen + ATP → ADP + phosphate + biomass | biomass | - | - | -
MNXR63593_i | hydrogen peroxide + 2 Betanidin ⇌ betanidin quinone + 2 H2O + Betanidin | intracellular | 1.11.1.7 | MetaCyc_FBGN0033521_MONOMER or MetaCyc_FBGN0026186_MONOMER or MetaCyc_FBGN0029656_MONOMER or MetaCyc_FBGN0040309_MONOMER or MetaCyc_FBGN0004577_MONOMER or MetaCyc_FBGN0029088_MONOMER or MetaCyc_FBGN0038465_MONOMER or MetaCyc_FBGN0038469_MONOMER or MetaCyc_FBGN0038511_MONOMER or MetaCyc_FBGN0038519_MONOMER or MetaCyc_FBGN0038538_MONOMER or MetaCyc_FBGN0039005_MONOMER or MetaCyc_FBGN0259233_MONOMER or MetaCyc_FBGN0011828_MONOMER or MetaCyc_FBGN0035168_MONOMER or MetaCyc_FBGN0035438_MONOMER or MetaCyc_FBGN0040308_MONOMER or MetaCyc_FBGN0033518_MONOMER or MetaCyc_FBGN0033520_MONOMER or MetaCyc_FBGN0031464_MONOMER or MetaCyc_FBGN0031479_MONOMER or MetaCyc_FBGN0032685_MONOMER or MetaCyc_FBGN0053123_MONOMER | -
MNXR22498_i | H2O + a homogalacturonan ⇌ a homogalacturonan | intracellular | 3.2.1.15 | - | -
MNXR20759_i | H(+) + 5-(methylsulfanyl)-2,3-dioxopentyl phosphate(2-) ⇌ 5-(methylsulfanyl)-2,3-dioxopentyl phosphate(2-) | intracellular | 5.3.2.5 | - | -
MNXR61525_i | undecaprenyldiphosphonato-N-acetyl-(N-acetylglucosaminyl)muramoyl-L-alanyl-gamma-D-glutamyl-L-lysyl-D-alanyl-D-alanine + peptidoglycan ⇌ peptidoglycan + Undecaprenyl diphosphate | intracellular | 2.4.1.129 | - | -